253.52 (emmamglass/ProbioticsAndWomensHealth): Valine, leucine and isoleucine degradation
Organism: Chryseobacterium indologenes
21 reactions and 27 genes.
The model file names no subsystems; reactions are grouped by the subsystem or pathway that their identifiers have in BiGG, VMH, KEGG or MetaCyc, so a group may be only a fragment of its pathway.
The model names genes by KEGG entries, such as cio:CEQ15_07625. These are probably homologs, not this organism's own genes.

1. (R)-Methylmalonyl-Coa Coa-Carbonylmutase (rxn20202_c), EC 5.4.99.2
   L-methylmalonyl-CoA <-> Succinyl-CoA  (cytosol)
   Genes: cio:CEQ15_07625 or cio:CEQ15_17180 or pfla:Pflav_041560 or lis:LIL_20263

2. (S)-Methylmalonate semialdehyde:NAD+ oxidoreductase (rxn32720_c), EC 1.2.1.3
   3-Oxo-2-methylpropanoate + H2O + NAD <-> Methylmalonate + NADH + 2 H+  (cytosol)
   Genes: bme:BMEII0141 or sld:T261_0279 or cio:CEQ15_07790 or cio:CEQ15_05775

3. (S)-3-Hydroxyisobutyryl-CoA hydro-lyase (rxn02949_c), EC 4.2.1.17
   Methacrylyl-CoA + H2O <-> (S)-3-Hydroxyisobutyryl-CoA  (cytosol)
   Genes: spor:SporoP33_05790 or ngv:CDO52_07320

4. Enoyl-Coa Hydratase, 3-Hydroxyisovaleryl-Coa Forming (rxn35541_c), EC 4.2.1.17
   Dimethylacryloyl-CoA + H2O <-> 3-Hydroxyisovaleryl-CoA  (cytosol)
   Genes: spor:SporoP33_05790 or ngv:CDO52_07320

5. Unsaturated Acyl-Coa Hydratase (rxn37861_c), EC 4.2.1.17
   2-methyl-3-hydroxy-butyryl-CoA <-> Tiglyl-CoA + H2O  (cytosol)
   Genes: spor:SporoP33_05790 or ngv:CDO52_07320

6. Methylmalonyl-Coa Epimerase (rxn01996_c), EC 5.1.99.1
   L-methylmalonyl-CoA <-> D-methylmalonyl-CoA  (cytosol)
   Genes: cio:CEQ15_21960

7. (2S,3S)-3-hydroxy-2-methylbutanoyl-CoA:NAD+ oxidoreductase (rxn35545_c), EC 1.1.1.178, 1.1.1.35
   NAD + 2-methyl-3-hydroxy-butyryl-CoA <-> 2-Methylacetoacetyl-CoA + NADH + H+  (cytosol)
   Genes: ngv:CDO52_07320

8. Acetyl-Coa C-Acyltransferase (rxn33120_c), EC 2.3.1.16, 2.3.1.9
   CoA + 2-Methylacetoacetyl-CoA <-> Acetyl-CoA + Propionyl-CoA  (cytosol)
   Genes: cio:CEQ15_21250 or cio:CEQ15_05460

9. Methylmalonate-Semialdehyde Dehydrogenase (Acylating) (rxn35548_c), EC 1.2.1.27
   (2S)-2-methyl-3-oxopropanoate + NAD + CoA <-> NADH + CO2 + Propionyl-CoA  (cytosol)
   Genes: cio:CEQ15_06830

10. 3-Hydroxy-2-methylpropanoate:NAD+ oxidoreductase (rxn35544_c), EC 1.1.1.31, 1.1.1.35
   (2R)-3-hydroxy-2-methylpropanoate + NAD <-> NADH + H+ + (2S)-2-methyl-3-oxopropanoate  (cytosol)
   Genes: ngv:CDO52_07320 or cio:CEQ15_22825 or sro:Sros_6151 or cio:CEQ15_06810

11. Methylglutaconyl-Coa Hydratase (rxn32471_c), EC 4.2.1.18
   HMG-CoA <-> 3-Methylglutaconyl-CoA + H2O  (cytosol)
   Genes: cio:CEQ15_21295

12. Valine Transaminase (rxn38055_c), EC 2.6.1.42, 2.6.1.6
   L-Valine + 2-Oxoglutarate <-> L-Glutamate + 3-Methyl-2-oxobutanoate  (cytosol)
   Genes: cio:CEQ15_04785 or este:HNV03_05940 or cio:CEQ15_01455

13. Isoleucine Transaminase (rxn38053_c), EC 2.6.1.42
   L-Isoleucine + 2-Oxoglutarate <-> L-Glutamate + 3MOP  (cytosol)
   Genes: cio:CEQ15_04785 or este:HNV03_05940 or cio:CEQ15_01455

14. BRANCHED-CHAINAMINOTRANSFERLEU-RXN (rxn38054_c), EC 2.6.1.42, 2.6.1.6, 2.6.1.67
   L-Leucine + 2-Oxoglutarate <-> L-Glutamate + 4MOP  (cytosol)
   Genes: cio:CEQ15_04785 or este:HNV03_05940 or cio:CEQ15_01455

15. 3-methyl-2-oxobutanoate dehydrogenase, 4-Methyl-2-oxopentanoate transforming (rxn35554_c), EC 1.2.4.4
   4MOP + TPP + H+ <-> 3-Methyl-1-hydroxybutyl-TPP + CO2  (cytosol)
   Genes: sta:STHERM_c19760 or rar:RIA_1891 or stq:Spith_2022 or cio:CEQ15_01670

16. L-leucine:NAD+ oxidoreductase(deaminating) (rxn00804_c), EC 1.4.1.9
   L-Leucine + H2O + NAD <-> 4MOP + NADH + NH3 + H+  (cytosol)
   Genes: ase:ACPL_4325

17. 3-methyl-2-oxobutanoate dehydrogenase, 3-Methyl-2-oxopentanoate transforming (rxn35553_c), EC 1.2.4.4
   3MOP + TPP + H+ <-> 2-Methyl-1-hydroxybutyl-TPP + CO2  (cytosol)
   Genes: sta:STHERM_c19760 or rar:RIA_1891 or stq:Spith_2022 or cio:CEQ15_01670

18. 3-methyl-2-oxobutanoate dehydrogenase (rxn35549_c), EC 1.2.4.4
   TPP + H+ + 3-Methyl-2-oxobutanoate <-> CO2 + 2-Methyl-1-hydroxypropyl-TPP  (cytosol)
   Genes: sta:STHERM_c19760 or rar:RIA_1891 or stq:Spith_2022 or cio:CEQ15_01670

19. 3-methyl-2-oxobutanoate dehydrogenase, 2-Methyl-1-hydroxypropyl-ThPP transforming (rxn35551_c), EC 1.2.4.4
   2-Methyl-1-hydroxypropyl-TPP + Lipoamide <-> TPP + S-(2-Methylpropionyl)-dihydrolipoamide  (cytosol)
   Genes: sta:STHERM_c19760 or rar:RIA_1891 or stq:Spith_2022 or cio:CEQ15_01670

20. L-Valine:NAD+ oxidoreductase(deaminating) (rxn01045_c), EC 1.4.1.-, 1.4.1.23, 1.4.1.9
   H2O + NAD + L-Valine <-> NADH + NH3 + H+ + 3-Methyl-2-oxobutanoate  (cytosol)
   Genes: ase:ACPL_4325

21. Beta-Methylcrotonyl-Coa Carboxylase (rxn27997_c), EC 6.4.1.4
   ATP + H2CO3 + Dimethylacryloyl-CoA -> ADP + Phosphate + H+ + 3-Methylglutaconyl-CoA  (cytosol)
   Genes: cio:CEQ15_21530

Genes: cio:CEQ15_07625, cio:CEQ15_17180, pfla:Pflav_041560, lis:LIL_20263, bme:BMEII0141, sld:T261_0279, cio:CEQ15_07790, cio:CEQ15_05775, cio:CEQ15_06830, spor:SporoP33_05790, ngv:CDO52_07320, cio:CEQ15_21960, cio:CEQ15_22825, sro:Sros_6151, cio:CEQ15_06810, sta:STHERM_c19760, rar:RIA_1891, stq:Spith_2022, cio:CEQ15_01670, cio:CEQ15_21250, cio:CEQ15_05460, cio:CEQ15_21295, cio:CEQ15_04785, este:HNV03_05940, cio:CEQ15_01455, cio:CEQ15_21530, ase:ACPL_4325